One subsystem of iCTH669 (jonathanrsr/ChE-411-Project), a genome-scale metabolic model of an organism or community that the file does not name: 10 reactions and 6 genes.
The model file names no subsystems; reactions are grouped by the subsystem or pathway that their identifiers have in BiGG, VMH, KEGG or MetaCyc, so a group may be only a fragment of its pathway.

- ATP_c + biotin + H plus c -> Biotinyl 5 AMP c + PPi_c in the cytosol. Biotin acetyl CoA carboxylase ligase (EC 6.2.1.11, 6.3.4.9, 6.3.4.10, 6.3.4.11, 6.3.4.15), encoded by GenBank_biotin/acetyl__CoA__carboxylase_ligase_Clo1313_0172.
- S Adenosyl L methionine c + Malonyl acyl carrierprotein c <-> S Adenosyl homocysteine c + Malonyl-[acp] methyl ester in the cytosol. s-adenosyl-l-methionine+malonyl-[ACP] o-methyltransferase (EC 2.1.1.197), encoded by GenBank_biotin_biosynthesis_protein_BioC_Clo1313_2208.
- Malonyl-[acp] methyl ester + Malonyl acyl carrierprotein c -> CO2_c + 3-Ketoglutaryl-[acp] methyl ester + acyl carrier protein (ACP) in the cytosol. malonyl-ACP-methyl-ester:malonyl-ACP c-acetyltransferase (EC 2.3.1.179), encoded by GenBank_3__oxoacyl__acyl__carrier__protein_synthase_2_Clo1313_1285.
- 3-Ketoglutaryl-[acp] methyl ester + NADPH_c + H plus c <-> NADP_c + 3-hydroxyglutaryl-[acp] methyl ester in the cytosol. 3-hydroxyglutaryl-acp-methyl-ester:NADP+ oxidoreductase (EC 1.1.1.100), encoded by GenBank_3__oxoacyl__acyl__carrier__protein_reductase_Clo1313_1283.
- 3-hydroxyglutaryl-[acp] methyl ester <-> H2O_c + Enoylglutaryl-[acp] methyl ester in the cytosol. 3-hydroxyglutaryl-acp methyl-ester hydro-lyase (EC 1.1.1.100), encoded by GenBank_3__oxoacyl__acyl__carrier__protein_reductase_Clo1313_1283.
- Enoylglutaryl-[acp] methyl ester + NADPH_c + 2 H plus c <-> NADP_c + Glutaryl-[acp] methyl ester in the cytosol. glutaryl-acp-methyl-ester:NADP+ oxidoreductase (EC 1.3.1.10), encoded by GenBank_short__chain_dehydrogenase/reductase_SDR_Clo1313_0720.
- Glutaryl-[acp] methyl ester + Malonyl acyl carrierprotein c -> CO2_c + 3-Ketopimeloyl-[acp] methyl ester + acyl carrier protein (ACP) in the cytosol. glutaryl-[acp]-methyl-ester:malonyl-[acyl-carrier protein] C-acyltransferase (decarboxylating) (EC 2.3.1.179), encoded by GenBank_3__oxoacyl__acyl__carrier__protein_synthase_2_Clo1313_1285.
- 3-Ketopimeloyl-[acp] methyl ester + NADPH_c + H plus c <-> 3-Hydroxypimeloyl-[acp] methyl ester + NADP_c in the cytosol. 3-hydroxypimeloyl-[acp]-methyl-ester:NADP+ oxidoreductase (EC 1.1.1.100), encoded by GenBank_3__oxoacyl__acyl__carrier__protein_reductase_Clo1313_1283.
- 3-Hydroxypimeloyl-[acp] methyl ester <-> Enoylpimeloyl-[acp] methyl ester + H2O_c in the cytosol. 3-hydroxypimeloyl-[acp]-methyl-ester hydro-lyase (EC 4.2.1.59), encoded by GenBank_beta__hydroxyacyl__acyl__carrier__protein_dehydratase_FabZ_Clo1313_0213.
- Enoylpimeloyl-[acp] methyl ester + NADPH_c + 2 H plus c <-> Pimeloyl-[acyl-carrier protein] methyl ester + NADP_c in the cytosol. pimelyl-[acyl-carrier protein]-methyl-ester:NADP+ oxidoreductase (EC 1.3.1.10), encoded by GenBank_short__chain_dehydrogenase/reductase_SDR_Clo1313_0720.

Genes: GenBank_biotin/acetyl__CoA__carboxylase_ligase_Clo1313_0172, GenBank_biotin_biosynthesis_protein_BioC_Clo1313_2208, GenBank_3__oxoacyl__acyl__carrier__protein_synthase_2_Clo1313_1285, GenBank_3__oxoacyl__acyl__carrier__protein_reductase_Clo1313_1283, GenBank_short__chain_dehydrogenase/reductase_SDR_Clo1313_0720, GenBank_beta__hydroxyacyl__acyl__carrier__protein_dehydratase_FabZ_Clo1313_0213

Subsystem: Biotin metabolism